AGORA2 Escherichia coli KTE94: Glyoxylate and dicarboxylate metabolism
Organism: Escherichia coli KTE94
20 reactions and 48 genes.

1. 2-Hydroxy-3-oxoadipate glyoxylate-lyase (carboxylating) (2H3OGL)
   2-Hydroxy-3-oxoadipate + CO2 <-> 2-Oxoglutarate + glyoxylate + H+  (cytosol)
   Genes: WGW_RS11900 or WP_001683082.1

2. glyoxalate carboligase (GLXCL), EC 4.1.1.47
   2 glyoxylate + H+ -> 2-Hydroxy-3-oxopropanoate + CO2  (cytosol)
   Genes: WGW_RS20685 or WP_001295838.1 or WP_001357513.1 or WGW_RS23535

3. hydroxypyruvate isomerase (HPYRI), EC 5.3.1.22
   3-hydroxypyruvate <-> 2-Hydroxy-3-oxopropanoate  (cytosol)
   Genes: WGW_RS20680 or WP_000943566.1 or WGW_RS23540 or WP_001682525.1 or WGW_RS09305

4. tartronate semialdehyde reductase irreversible (TRSAR)
   2-Hydroxy-3-oxopropanoate + H+ + NADH -> D-glycerate + NAD+  (cytosol)
   Genes: (WGW_RS07220 or WP_001303675.1 or WP_001682524.1 or WGW_RS20675 or WGW_RS23545 or WP_000765828.1) or (WGW_RS23545 or WP_000765828.1 or WP_001303675.1 or WGW_RS07220 or WGW_RS20675 or WP_001682524.1)

5. Glycerate Kinase (GLYCK2), EC 2.7.1.165, 2.7.1.31
   ATP + D-glycerate -> D-Glycerate 2-phosphate + ADP + H+  (cytosol)
   Genes: WGW_RS15280 or WGW_RS11210 or WP_001682916.1

6. tartronate semialdehyde reductase, NADP (TRSARry), EC 1.1.1.60
   2-Hydroxy-3-oxopropanoate + H+ + NADPH <-> D-glycerate + NADP+  (cytosol)
   Genes: (WP_000765828.1 or WGW_RS23545 or WGW_RS20675 or WP_001682524.1 or WP_001303675.1 or WGW_RS07220) or (WGW_RS07220 or WP_001303675.1 or WP_001682524.1 or WGW_RS20675 or WGW_RS23545 or WP_000765828.1)

7. Glyoxylate Oxidase (GLXO1)
   glyoxylate + H2O + NAD+ -> 2 H+ + NADH + oxalate(2-)  (cytosol)
   Genes: WP_000183978.1 or WP_001075694.1 or WP_000153502.1 or WP_001065568.1 or WP_001682864.1

8. Glyoxylate synthase, reversible (GLXS), EC 2.3.3.9
   CoA + H+ + L-malate <-> Acetyl-CoA + glyoxylate + H2O  (cytosol)
   Genes: 1169368.3.3329_45.peg or 1169368.3.4461_44.peg

9. Formate Dehydrogenase (FDH), EC 1.2.1.2
   Formate + NAD+ -> CO2 + NADH  (cytosol)
   Genes: WGW_RS15865 or (WGW_RS15875 or WGW_RS15880) or WGW_RS15870 or WGW_RS15775 or (WGW_RS03195 or WGW_RS03190) or WGW_RS03205 or WGW_RS03200 or WGW_RS03185

10. Glycolaldehyde dehydrogenase (GCALDDr), EC 1.2.1.21
   glycolaldehyde + H2O + NAD+ <-> glycolate + 2 H+ + NADH  (cytosol)
   Genes: WGW_RS16240

11. Glycolate oxidase (GLYCTO1), EC 1.1.3.15
   glycolate + O2 -> glyoxylate + Hydrogen peroxide  (cytosol)
   Genes: WGW_RS07995 and unknown gene

12. Glycolate oxidase (GLYCTO2), EC 1.1.3.15
   glycolate + Ubiquinone-8 -> glyoxylate + Ubiquinol-8  (cytosol)
   Genes: WGW_RS07995 and WGW_RS08005 and WGW_RS08000

13. Glycolate oxidase (GLYCTO3), EC 1.1.3.15
   glycolate + Menaquinone 8 -> glyoxylate + Menaquinol 8  (cytosol)
   Genes: WGW_RS08000 and WGW_RS08005 and WGW_RS07995

14. Glycolate oxidase (GLYCTO4), EC 1.1.3.15
   2-Demethylmenaquinone 8 + glycolate -> 2-Demethylmenaquinol 8 + glyoxylate  (cytosol)
   Genes: WGW_RS08005 and WGW_RS07995 and WGW_RS08000

15. lacaldehyde reductase (S-propane-1,2-diol forming) (LCARS), EC 1.1.1.77
   H+ + (S)-lactaldehyde + NADH <-> (S)-propane-1,2-diol + NAD+  (cytosol)
   Genes: (WGW_RS09030 or WP_001442022.1) or (WP_001442022.1 or WGW_RS09030)

16. Phosphoglycolate Phosphatase (PGLYCP), EC 3.1.3.18
   2-phosphonatoglycolate(3-) + H2O -> glycolate + phosphate  (cytosol)
   Genes: WP_001031711.1 or WGW_RS05885

17. (R,R)-tartrate carboxy-lyase (D-glycerate-forming), irreversible (TARCGLYLi)
   H+ + L-tartrate -> CO2 + D-glycerate  (cytosol)
   Genes: WGW_RS0124530 and WGW_RS0124530

18. L(+)-tartrate dehydratase (TARTD), EC 4.2.1.32
   L-tartrate -> H2O + Oxaloacetate  (cytosol)
   Genes: WGW_RS07490 or WGW_RS07495

19. tartrate dehydrogenase (TARTRDH), EC 1.1.1.93
   NAD+ + L-tartrate <-> H+ + NADH + Oxaloglycolate  (cytosol)
   Genes: (WGW_RS0124530 and WGW_RS0124530) or WGW_RS0124530

20. meso-Tartaric acid:NAD+ oxidoreductase (TARTRDH2), EC 1.1.1.93
   NAD+ + meso-Tartrate <-> H+ + NADH + Oxaloglycolate  (cytosol)
   Genes: (WGW_RS0124530 and WGW_RS0124530) or WGW_RS0124530

Genes: WGW_RS11900, WP_001683082.1, WGW_RS15865, WGW_RS15875, WGW_RS15880, WGW_RS15870, WGW_RS15775, WGW_RS03195, WGW_RS03190, WGW_RS03205, WGW_RS03200, WGW_RS03185, WGW_RS16240, WGW_RS20685, WP_001295838.1, WP_001357513.1, WGW_RS23535, WP_000183978.1, WP_001075694.1, WP_000153502.1, WP_001065568.1, WP_001682864.1, 1169368.3.3329_45.peg, 1169368.3.4461_44.peg, WGW_RS15280, WGW_RS11210, WP_001682916.1, WGW_RS07995, WGW_RS08005, WGW_RS08000, WGW_RS20680, WP_000943566.1, WGW_RS23540, WP_001682525.1, WGW_RS09305, WGW_RS09030, WP_001442022.1, WP_001031711.1, WGW_RS05885, WGW_RS0124530, WGW_RS07490, WGW_RS07495, WGW_RS07220, WP_001303675.1, WP_001682524.1, WGW_RS20675, WGW_RS23545, WP_000765828.1